Oxford Tomato Core Model (cropsinsilico/ODE_FBA_Photosynthesis2021): beta
Organism: an organism or community that the file does not name
4 reactions.

- NAD + PROPIONYL-COA → ACRYLYL-COA + NADH + H+ in the peroxisome. PROPCOASYN-RXN:NIL (EC 1.3.99.3), no gene assigned.
- 3-HYDROXY-PROPIONYL-COA ⇌ ACRYLYL-COA + H2O + 4 H+ in the peroxisome. RXN-6383:NIL (EC 4.2.1.17), no gene assigned.
- 3-HYDROXY-PROPIONYL-COA + H2O → 5 H+ + CO-A + 3-HYDROXY-PROPIONATE in the peroxisome. RXN-6384:NIL (EC 3.1.2.4), no gene assigned.
- 3-HYDROXY-PROPIONATE + NAD → MALONATE-S-ALD + H+ + NADH in the mitochondrion. 3-HYDROXYPROPIONATE-DEHYDROGENASE-RXN:NIL (EC 1.1.1.59), no gene assigned.